NP_bin_35_pep (JianfengLiu1/Biohydrogen_GEMs_iMeta): Purine and Pyrimidine Biosynthesis
Organism: an organism or community that the file does not name
24 reactions and 20 genes.
The model file names no subsystems; reactions are grouped by the subsystem or pathway that their identifiers have in BiGG, VMH, KEGG or MetaCyc, so a group may be only a fragment of its pathway.

1. Adenylosuccinate synthase, EC 6.3.4.4
   L-Aspartate + GTP + IMP -> N6-(1,2-Dicarboxyethyl)-AMP + GDP + 2 H+ + Phosphate  (cytosol)
   Genes: NP_bin_35_GM000685
   Rhea 15753, 15754; KEGG R01135; MetaNetX MNXR95495

2. Adenylsuccinate lyase, EC 4.3.2.2
   N6-(1,2-Dicarboxyethyl)-AMP <-> AMP + Fumarate  (cytosol)
   Genes: NP_bin_35_GM001589
   Rhea 16853, 16854; KEGG R01083; MetaNetX MNXR95493

3. Adenylosuccinate lyase, EC 4.3.2.2
   (S)-2-[5-Amino-1-(5-phospho-D-ribosyl)imidazole-4-carboxamido]succinate <-> 5-Amino-1-(5-Phospho-D-ribosyl)imidazole-4-carboxamide + Fumarate  (cytosol)
   Genes: NP_bin_35_GM001589
   Rhea 23920, 23921; KEGG R04559; MetaNetX MNXR108966

4. Phosphoribosylaminoimidazolecarboxamide formyltransferase, EC 2.1.2.3
   10-Formyltetrahydrofolate + 5-Amino-1-(5-Phospho-D-ribosyl)imidazole-4-carboxamide <-> 5-Formamido-1-(5-phospho-D-ribosyl)imidazole-4-carboxamide + 5,6,7,8-Tetrahydrofolate  (cytosol)
   Genes: NP_bin_35_GM002437
   Rhea 22192, 22193; KEGG R04560; MetaNetX MNXR95639

5. IMP cyclohydrolase, EC 2.1.2.3, 3.5.4.10
   H2O + IMP <-> 5-Formamido-1-(5-phospho-D-ribosyl)imidazole-4-carboxamide  (cytosol)
   Rhea 18445, 18446; KEGG R01127; MetaNetX MNXR100783

6. Phosphoribosylglycinamide formyltransferase, EC 2.1.2.2
   10-Formyltetrahydrofolate + N1-(5-Phospho-D-ribosyl)glycinamide <-> N2-Formyl-N1-(5-phospho-D-ribosyl)glycinamide + H+ + 5,6,7,8-Tetrahydrofolate  (cytosol)
   Genes: NP_bin_35_GM001008
   Rhea 15053, 15054; KEGG R04325; MetaNetX MNXR99623

7. Phosphoribosylformylglycinamidine synthase, EC 6.3.5.3
   ATP + N2-Formyl-N1-(5-phospho-D-ribosyl)glycinamide + L-Glutamine + H2O -> ADP + 2-(Formamido)-N1-(5-phospho-D-ribosyl)acetamidine + L-Glutamate + 2 H+ + Phosphate  (cytosol)
   Genes: NP_bin_35_GM000595
   Rhea 17129, 17130; MetaNetX MNXR138721

8. Phosphoribosylaminoimidazole synthase, EC 6.3.3.1
   ATP + 2-(Formamido)-N1-(5-phospho-D-ribosyl)acetamidine -> ADP + 5-amino-1-(5-phospho-D-ribosyl)imidazole + H+ + Phosphate  (cytosol)
   Genes: NP_bin_35_GM001009
   Rhea 23032, 23033; MetaNetX MNXR138720

9. Aspartate carbamoyltransferase, EC 2.1.3.2
   L-Aspartate + Carbamoyl phosphate -> N-Carbamoyl-L-aspartate + H+ + Phosphate  (cytosol)
   Genes: NP_bin_35_GM000402 or NP_bin_35_GM001455
   Rhea 20013, 20014; KEGG R01397; MetaNetX MNXR96080

10. Dihydroorotase, EC 3.5.2.3
   (S)-Dihydroorotate + H2O <-> N-Carbamoyl-L-aspartate + H+  (cytosol)
   Genes: NP_bin_35_GM000403
   Rhea 24296, 24297; KEGG R01993; MetaNetX MNXR97428

11. CTP synthase (glutamine), EC 6.3.4.2
   ATP + L-Glutamine + H2O + UTP -> ADP + CTP + L-Glutamate + 2 H+ + Phosphate  (cytosol)
   Genes: NP_bin_35_GM001456
   Rhea 26426, 26427; KEGG R00573; MetaNetX MNXR96945

12. Dihydoorotic acid dehydrogenase (quinone8)
   (S)-Dihydroorotate + Ubiquinone-8 -> Orotate + Ubiquinol-8  (cytosol)
   Genes: NP_bin_35_GM002419
   Rhea 28687, 28688; MetaNetX MNXR97418

13. Orotate phosphoribosyltransferase, EC 2.4.2.10
   Orotidine 5'-phosphate + Diphosphate <-> Orotate + 5-Phospho-alpha-D-ribose 1-diphosphate  (cytosol)
   Rhea 10380, 10381; KEGG R01870; MetaNetX MNXR102231

14. Glutamine phosphoribosyldiphosphate amidotransferase, EC 2.4.2.14
   L-Glutamine + H2O + 5-Phospho-alpha-D-ribose 1-diphosphate -> L-Glutamate + Diphosphate + 5-Phospho-beta-D-ribosylamine  (cytosol)
   Genes: NP_bin_35_GM001453
   Rhea 14905, 14906; KEGG R01072; MetaNetX MNXR100287

15. Phosphoribosylglycinamide synthase, EC 6.3.4.13
   ATP + Glycine + 5-Phospho-beta-D-ribosylamine <-> ADP + N1-(5-Phospho-D-ribosyl)glycinamide + H+ + Phosphate  (cytosol)
   Genes: NP_bin_35_GM001006 or NP_bin_35_GM001007
   KEGG R04144; MetaNetX MNXR103139

16. GAR transformylase-T, EC 2.1.2.-
   ATP + Formate + N1-(5-Phospho-D-ribosyl)glycinamide -> ADP + N2-Formyl-N1-(5-phospho-D-ribosyl)glycinamide + H+ + Phosphate  (cytosol)
   Genes: NP_bin_35_GM001008
   Rhea 24829, 24830; KEGG R06974; MetaNetX MNXR100042

17. Dihydroorotic acid (menaquinone-8)
   (S)-Dihydroorotate + Menaquinone 8 -> Menaquinol 8 + Orotate  (cytosol)
   Genes: NP_bin_35_GM002418 and NP_bin_35_GM002419
   Rhea 29199, 29200; MetaNetX MNXR97421

18. Dihydoorotic acid dehydrogenase  irreversible, EC 1.3.99.11
   (S)-Dihydroorotate + O2 -> Hydrogen peroxide + Orotate  (cytosol)
   Genes: NP_bin_35_GM002419
   Rhea 15441, 15442; MetaNetX MNXR97426

19. IMP dehydrogenase, EC 1.1.1.205
   H2O + IMP + Nicotinamide adenine dinucleotide -> H+ + Nicotinamide adenine dinucleotide - reduced + Xanthosine 5'-phosphate  (cytosol)
   Genes: NP_bin_35_GM002289
   Rhea 11708, 11709; KEGG R01130; MetaNetX MNXR100830

20. GMP synthase, EC 6.3.5.2
   ATP + Ammonium + Xanthosine 5'-phosphate -> AMP + GMP + 2 H+ + Diphosphate  (cytosol)
   Genes: NP_bin_35_GM002468
   Rhea 18301, 18302; KEGG R01230; MetaNetX MNXR100383

21. Guanylate kinase  GMPdATP, EC 2.7.4.8
   DATP + GMP <-> DADP + GDP  (cytosol)
   Genes: NP_bin_35_GM000735
   MetaNetX MNXR100145

22. GMP synthase, EC 6.3.5.2
   ATP + L-Glutamine + H2O + Xanthosine 5'-phosphate -> AMP + L-Glutamate + GMP + 2 H+ + Diphosphate  (cytosol)
   Genes: NP_bin_35_GM002468
   Rhea 11680, 11681; KEGG R01231; MetaNetX MNXR100384

23. Orotidine-5'-phosphate decarboxylase, EC 4.1.1.23
   H+ + Orotidine 5'-phosphate -> CO2 + UMP  (cytosol)
   Genes: NP_bin_35_GM000404
   Rhea 11596, 11597; KEGG R00965; MetaNetX MNXR102190

24. Phosphoribosylaminoimidazolesuccinocarboxamide synthase, EC 6.3.2.6
   5-amino-1-(5-phospho-D-ribosyl)imidazole-4-carboxylate + L-Aspartate + ATP -> (S)-2-[5-Amino-1-(5-phospho-D-ribosyl)imidazole-4-carboxamido]succinate + ADP + H+ + Phosphate  (cytosol)
   Genes: NP_bin_35_GM002704
   Rhea 22628, 22629; KEGG R04591; MetaNetX MNXR108987

Genes: NP_bin_35_GM001589, NP_bin_35_GM000685, NP_bin_35_GM002437, NP_bin_35_GM000402, NP_bin_35_GM001455, NP_bin_35_GM001456, NP_bin_35_GM002419, NP_bin_35_GM002418, NP_bin_35_GM000403, NP_bin_35_GM001008, NP_bin_35_GM000735, NP_bin_35_GM001453, NP_bin_35_GM002468, NP_bin_35_GM002289, NP_bin_35_GM000404, NP_bin_35_GM001006, NP_bin_35_GM001007, NP_bin_35_GM001009, NP_bin_35_GM002704, NP_bin_35_GM000595